Starch and sucrose metabolism - Cupriavidus necator H16
KEGG pathway reh00500
Organism: Cupriavidus necator H16 (Prokaryotes > Bacteria > Betaproteobacteria > Cupriavidus)
Genes are placed on KEGG's reference pathway by orthology. The organism may not use every step.
Class: Metabolism > Carbohydrate metabolism

## Trehalose biosynthesis, D-glucose-1P => trehalose (module M00565, partly present)
Step 1: D-Glucose 1-phosphate => ADP-glucose. Reaction R00948. No gene is listed for this step.
Step 2: ADP-glucose => Amylose. Reaction R02421. No gene is listed for this step.
Step 3: Amylose <=> Starch (R02110, EC 2.4.1.18). Catalysed by 1,4-alpha-glucan branching enzyme: glgB (H16_B1559).
Step 4: Starch => Maltodextrin. Starch + n H2O <=> (n+1) Maltodextrin (R11261, EC 3.2.1.68). Catalysed by isoamylase: pulA (H16_B1560).
Step 5: Maltodextrin <=> 1-alpha-D-[(1->4)-alpha-D-Glucosyl](n-1)-alpha-D-glucopyranoside (R01824, EC 5.4.99.15). Catalysed by (1->4)-alpha-D-glucan 1-alpha-D-glucosylmutase: treY (H16_B1564).
Step 6: 1-alpha-D-[(1->4)-alpha-D-Glucosyl](n-1)-alpha-D-glucopyranoside => alpha,alpha-Trehalose. 1-alpha-D-[(1->4)-alpha-D-Glucosyl](n-1)-alpha-D-glucopyranoside + H2O <=> alpha,alpha-Trehalose + Maltodextrin (R11256, EC 3.2.1.141). Catalysed by maltooligosyltrehalose trehalohydrolase: h16_B1563 (H16_B1563).

## Glycogen degradation, glycogen => glucose-6P (module M00855, partly present)
Step 1: Starch => D-Glucose 1-phosphate. Starch + Orthophosphate <=> Amylose + D-Glucose 1-phosphate (R02111, EC 2.4.1.1). Catalysed by glycogen phosphorylase: glgP (H16_B1562); 4-alpha-glucanotransferase: malQ (H16_B1561).
Step 2: D-Glucose 1-phosphate <=> D-Glucose 6-phosphate (R08639, EC 5.4.2.2). Catalysed by phosphomannomutase / phosphoglucomutase: manB1 (H16_A1847), manB2 (H16_A2885).

## Further reactions
  D-Glucose 1-phosphate => UDP-glucose. UTP + D-Glucose 1-phosphate <=> Diphosphate + UDP-glucose (R00289, EC 2.7.7.9). Catalysed by UTP--glucose-1-phosphate uridylyltransferase: galU (H16_A2752).
  D-Glucose 1-phosphate => CDP-glucose. CTP + D-Glucose 1-phosphate <=> Diphosphate + CDP-glucose (R00956, EC 2.7.7.33). Catalysed by glucose-1-phosphate cytidylyltransferase: rfbF (H16_A2893).
  D-Glucose => D-Glucose 6-phosphate. ATP + D-Glucose <=> ADP + D-Glucose 6-phosphate (R00299, EC 2.7.1.2). Catalysed by glucokinase: glk (H16_B2564).
  alpha,alpha-Trehalose => D-Glucose. alpha,alpha-Trehalose + H2O <=> 2 D-Glucose (R00010, EC 3.2.1.28). Catalysed by alpha,alpha-trehalase: treA (H16_B2096).
  D-Glucose 6-phosphate <=> D-Fructose 6-phosphate (R00771, EC 5.3.1.9). Catalysed by glucose-6-phosphate isomerase: pgi1 (H16_A1502), pgi2 (H16_B1502).
  UDP-glucose + D-Glucose 6-phosphate => alpha,alpha'-Trehalose 6-phosphate. UDP-glucose + alpha-D-Glucose 6-phosphate <=> UDP + alpha,alpha'-Trehalose 6-phosphate (R02737, EC 2.4.1.15). Catalysed by trehalose 6-phosphate synthase: h16_A0430 (H16_A0430).
  alpha,alpha'-Trehalose 6-phosphate => alpha,alpha-Trehalose. alpha,alpha'-Trehalose 6-phosphate + H2O <=> alpha,alpha-Trehalose + Orthophosphate (R02778, EC 3.1.3.12). Catalysed by trehalose 6-phosphate phosphatase: otsB (H16_A0428).
  alpha-Maltose 1-phosphate => Amylose. alpha-Maltose 1-phosphate + Amylose(n) <=> Orthophosphate + Amylose(n+2) (R09994, EC 2.4.99.16). Catalysed by starch synthase (maltosyl-transferring): h16_B1557 (H16_B1557).
  Starch <=> Dextrin + Maltose (R02112, EC 3.2.1.1). Catalysed by maltose alpha-D-glucosyltransferase / alpha-amylase: h16_B1558 (H16_B1558).
  Maltose <=> alpha,alpha-Trehalose (R01557, EC 5.4.99.16). Catalysed by maltose alpha-D-glucosyltransferase / alpha-amylase: h16_B1558.
  Maltose => D-Glucose + Amylose. Amylose + n D-Glucose <=> n Maltose (R05196, EC 2.4.1.25). Catalysed by 4-alpha-glucanotransferase: malQ.
  Maltodextrin => Maltose. Maltodextrin + H2O <=> Maltose (R11262, EC 3.2.1.1). Catalysed by maltose alpha-D-glucosyltransferase / alpha-amylase: h16_B1558.
  D-Fructose => D-Fructose 6-phosphate. ATP + D-Fructose <=> ADP + D-Fructose 6-phosphate (R00760, EC 2.7.1.4). Catalysed by fructokinase: frcK (H16_B1503).
